Caprolactam degradation - Curtobacterium sp. MR_MD2014
KEGG pathway cum00930
Organism: Curtobacterium sp. MR_MD2014 (Prokaryotes > Bacteria > Actinomycetota > Curtobacterium)
Derived from the reference map by orthology, which does not show that the pathway is active here.
Class: Metabolism > Xenobiotics biodegradation and metabolism

Reactions:
- epsilon-Caprolactone => 6-Hydroxyhexanoic acid. epsilon-Caprolactone + H2O <=> 6-Hydroxyhexanoic acid (R03751, EC 3.1.1.17). Catalysed by gluconolactonase: NI26_01290.
- (3S)-3-Hydroxyadipyl-CoA => 3-Oxoadipyl-CoA. (3S)-3-Hydroxyadipyl-CoA + NAD+ <=> 3-Oxoadipyl-CoA + NADH + H+ (R06941, EC 1.1.1.157). Catalysed by 3-hydroxybutyryl-CoA dehydrogenase: NI26_12110.
